One subsystem of AGORA2 Escherichia coli KTE57, a genome-scale metabolic model of Escherichia coli KTE57, version 2.01: 3 reactions and 9 genes.

1. Superoxide Dismutase, EC 1.15.1.1
   2 H+ + 2 superoxide => Hydrogen peroxide + O2  (cytosol)
   Genes: A1SM_RS00730 or (A1SM_RS09240 or WP_000007283.1) or A1SM_RS09285 or WP_001298528.1

2. hydrogen peroxide reductase (thioredoxin), EC 1.11.1.7
   Hydrogen peroxide + Reduced thioredoxin => 2 H2O + Oxidized thioredoxin  (cytosol)
   Genes: A1SM_RS01530 or WP_001267176.1

3. Hydrogen-Peroxide:Hydrogen-Peroxide Oxidoreductase Ec:1.11.1.6
   2 Hydrogen peroxide => 2 H2O + O2  (cytosol)
   Genes: (A1SM_RS00335 or A1SM_RS08635) or (A1SM_RS08635 or A1SM_RS00335)

Subsystem: ROS detoxification